blankName (saracardoso/Metabolic_Models): Retinol metabolism
Organism: Homo sapiens
63 reactions and 99 genes.

1. MAR06632, EC 1.1.1.300
   NADP+ + retinol => H+ + NADPH + retinal  (endoplasmic reticulum)
   Genes: RDH11 or DHRS9 or RDH8 or RDH10 or RDH12 or DHRS3 Closed in the default model.

2. MAR06647, EC 1.2.1.36
   H2O + NAD+ + retinal => 2 H+ + NADH + retinoate  (endoplasmic reticulum)
   Genes: ALDH1A2 or ALDH1A1 Closed in the default model.

3. MAR06658, EC 1.14.14.1
   H+ + NADPH + O2 + retinoate => 18-hydroxy-all-trans-retinoate + H2O + NADP+  (endoplasmic reticulum)
   Genes: CYP3A43 or CYP2D6 or CYP3A5 or CYP2C18 or CYP2E1 or CYP2J2 or CYP19A1 or CYP1B1 or CYP2C9 or CYP2C8 or CYP1A1 or CYP1A2 or CYP4B1 or CYP2U1 or CYP3A4 or CYP3A7 or CYP2C19 or CYP2S1 or CYP4F11 or CYP4Z1 or CYP4F12 or CYP4X1 or CYP4F8 or CYP2B6 or CYP2F1 or CYP2A13 or CYP2A7 or CYP2A6
   Evidence: PMID 12091498, 10823918

4. MAR06660
   9-cis-retinoate <=> retinoate  (endoplasmic reticulum)
   Evidence: PMID 9647871

5. MAR06662
   13-cis-retinoate <=> retinoate  (endoplasmic reticulum)
   Evidence: PMID 9647871

6. MAR06701, EC 1.14.-.-
   H+ + NADPH + O2 + retinoate => 4-hydroxy-all-trans-retinoate + H2O + NADP+  (endoplasmic reticulum)
   Genes: CYP26A1

7. MAR06703, EC 1.14.-.-
   4-hydroxy-all-trans-retinoate + H+ + NADPH + O2 => 4-oxo-all-trans-retinoate + 2 H2O + NADP+  (endoplasmic reticulum)
   Genes: CYP26B1

8. MAR08713, EC 2.4.1.17
   retinoate + UDP-glucuronate => retinoyl-glucuronide + UDP  (endoplasmic reticulum)
   Genes: UGT1A1 or UGT1A8 or UGT1A10

9. MAR06649, EC 1.14.14.1
   H+ + NADPH + O2 + retinal => 4-OH-retinal + H2O + NADP+  (endoplasmic reticulum)
   Genes: CYP1A2
   Evidence: PMID 9647871

10. MAR06650
   retinal => 9-cis-retinal  (endoplasmic reticulum)
   Genes: RBP2 or RBP1
   Evidence: PMID 9647871 Closed in the default model.

11. MAR06652, EC 1.2.1.36
   9-cis-retinal + H2O + NAD+ <=> 9-cis-retinoate + 2 H+ + NADH  (endoplasmic reticulum)
   Genes: ALDH1A2 or ALDH1A1
   Evidence: PMID 11007799, 11279029, 10559215

12. MAR06665, EC 1.14.-.-
   9-cis-retinoate + NADPH + O2 => 4-oxo-9-cis-retinoate + H+ + H2O + NADP+  (endoplasmic reticulum)
   Genes: CYP26B1
   Evidence: PMID 12091498, 10823918

13. MAR06669, EC 2.4.1.17
   4-oxo-9-cis-retinoate + UDP-glucuronate => 4-oxo-9-cis-retinoyl-beta-glucuronide + UDP  (endoplasmic reticulum)
   Genes: UGT2B10 or UGT2A3 or UGT2B28 or UGT3A1 or UGT2B4 or UGT1A6 or UGT3A2 or UGT2B7 or UGT2A1 or UGT2B15 or UGT2B17 or UGT2B11 or UGT1A5 or UGT1A9 or UGT1A1 or UGT1A8 or UGT1A10 or UGT1A3 or UGT1A7 or UGT1A4
   Evidence: PMID 8295481

14. MAR06654, EC 1.14.14.1
   9-cis-retinal + H+ + NADPH + O2 => 4-OH-9-cis-retinal + H2O + NADP+  (endoplasmic reticulum)
   Genes: CYP1A2
   Evidence: PMID 9647871

15. MAR06656, EC 1.14.14.1
   4-OH-9-cis-retinal + H+ + NADPH + O2 => 4-oxo-9-cis-retinal + 2 H2O + NADP+  (endoplasmic reticulum)
   Genes: CYP1A2

16. MAR06673
   13-cis-retinal <=> retinal  (endoplasmic reticulum)
   Evidence: PMID 9647871

17. MAR06633, EC 1.1.1.1, 1.1.1.105
   NAD+ + retinol => H+ + NADH + retinal  (endoplasmic reticulum)
   Genes: HSD17B6 or RDH5 or ADHFE1 or SDR16C5 or ADH6 or ADH1A or ADH7 or ADH1B or ADH5 or ADH4 or ADH1C Closed in the default model.

18. MAR06636, EC 3.1.1.1, 3.1.1.3
   H2O + retinyl-ester => H+ + retinol + fatty acid pool  (cytosol)
   Genes: PNPLA4 or LIPE or PNPLA3 or LIPG or AADAC or DAGLA or RBP4 or CES5A or DAGLB or LIPC or CEL or CES3 or CES2 or PNLIP or PNPLA2 or LIPF or PNLIPRP1 or CES1 or PNLIPRP3 or PNLIPRP2 Closed in the default model.

19. MAR06630, EC 1.1.1.300
   NADP+ + retinol => H+ + NADPH + retinal  (cytosol)
   Genes: RDH11 or DHRS9 or RDH8 or RDH10 or RDH12 or DHRS3 Closed in the default model.

20. MAR06646, EC 1.2.1.36
   H2O + NAD+ + retinal => 2 H+ + NADH + retinoate  (cytosol)
   Genes: ALDH1A2 or ALDH1A1 Closed in the default model.

21. MAR06657, EC 1.14.14.1
   H+ + NADPH + O2 + retinoate => 18-hydroxy-all-trans-retinoate + H2O + NADP+  (cytosol)
   Genes: CYP3A43 or CYP2D6 or CYP3A5 or CYP2C18 or CYP2E1 or CYP2J2 or CYP19A1 or CYP1B1 or CYP2C9 or CYP2C8 or CYP1A1 or CYP1A2 or CYP4B1 or CYP2U1 or CYP3A4 or CYP3A7 or CYP2C19 or CYP2S1 or CYP4F11 or CYP4Z1 or CYP4F12 or CYP4X1 or CYP4F8 or CYP2B6 or CYP2F1 or CYP2A13 or CYP2A7 or CYP2A6
   Evidence: PMID 12091498, 10823918

22. MAR06659
   9-cis-retinoate <=> retinoate  (cytosol)
   Evidence: PMID 9647871

23. MAR06661
   13-cis-retinoate <=> retinoate  (cytosol)
   Genes: GSTM1
   Evidence: PMID 9647871

24. MAR06700, EC 1.14.-.-
   H+ + NADPH + O2 + retinoate => 4-hydroxy-all-trans-retinoate + H2O + NADP+  (cytosol)
   Genes: CYP26A1

25. MAR06702, EC 1.14.-.-
   4-hydroxy-all-trans-retinoate + H+ + NADPH + O2 => 4-oxo-all-trans-retinoate + 2 H2O + NADP+  (cytosol)
   Genes: CYP26B1

26. MAR08698
   2 H+ + NADPH + retinoate => H2O + NADP+ + retinal  (cytosol) Closed in the default model.

27. MAR06648, EC 1.14.14.1
   H+ + NADPH + O2 + retinal => 4-OH-retinal + H2O + NADP+  (cytosol)
   Genes: CYP1A2
   Evidence: PMID 9647871

28. MAR06651
   retinal => 11-cis-retinal  (cytosol)
   Genes: RBP2 or RBP1 Closed in the default model.

29. MAR06638, EC 1.1.1.105
   11-cis-retinal + H+ + NADH => 11-cis-retinol + NAD+  (cytosol)
   Genes: HSD17B6 or RDH5 or RDH16 or RLBP1 or DHRS4 or SDR16C5 or DHRS4L2 or RBP3 Closed in the default model.

30. MAR08711
   11-cis-retinol <=> retinol  (cytosol)

31. MAR06631, EC 1.1.1.1, 1.1.1.105
   NAD+ + retinol => H+ + NADH + retinal  (cytosol)
   Genes: HSD17B6 or RDH5 or ADHFE1 or SDR16C5 or ADH6 or ADH1A or ADH7 or ADH1B or ADH5 or ADH4 or ADH1C Closed in the default model.

32. MAR06690
   APE + H+ + H2O <=> PE-LD pool + retinal  (cytosol)

33. MAR06691
   A2PE-H2 + H2O <=> APE + H+ + retinal  (cytosol)

34. MAR08702
   9-cis-retinal <=> retinal  (cytosol)

35. MAR06634, EC 1.14.-.-
   NADPH + O2 + retinol => 4-oxoretinol + H+ + H2O + NADP+  (cytosol)
   Genes: CYP26A1

36. MAR06641, EC 1.14.-.-
   H+ + NADPH + O2 + retinol => 4-hydroxyvitamin A1 + H2O + NADP+  (cytosol)
   Genes: CYP26B1
   Evidence: PMID 9581846

37. MAR06643
   retinol => 9-cis-retinol  (cytosol)
   Genes: RBP2 or RBP1 Closed in the default model.

38. MAR06644, EC 1.1.1.105
   9-cis-retinal + H+ + NADH <=> 9-cis-retinol + NAD+  (cytosol)
   Genes: HSD17B6 or RDH5 or RDH16 or RLBP1 or DHRS4 or SDR16C5 or DHRS4L2 or RBP3

39. MAR06645
   retinol => 13-cis-retinol  (cytosol)
   Genes: RBP2 or RBP1 Closed in the default model.

40. MAR08709, EC 1.1.1.105
   11-cis-retinal + H+ + NADPH => 11-cis-retinol + NADP+  (cytosol)
   Genes: HSD17B6 or RDH5 or RDH16 or RLBP1 or DHRS4 or SDR16C5 or DHRS4L2 or RBP3 Closed in the default model.

41. MAR08700
   H+ + NADPH + O2 + retinoate => 4-hydroxyretinoic acid + H2O + NADP+  (cytosol)
   Genes: CYP2J2 or CYP2C9 or CYP2C8 Closed in the default model.

42. MAR06637, EC 3.1.1.64
   H2O + retinyl-ester => 11-cis-retinol + H+ + fatty acid pool  (cytosol)
   Genes: RPE65 Closed in the default model.

43. MAR06642, EC 1.14.-.-
   H+ + NADPH + O2 + retinol => 4-hydroxyvitamin A1 + H2O + NADP+  (endoplasmic reticulum)
   Genes: CYP26B1
   Evidence: PMID 9581846

44. MAR06653, EC 1.14.14.1
   9-cis-retinal + H+ + NADPH + O2 => 4-OH-9-cis-retinal + H2O + NADP+  (cytosol)
   Genes: CYP1A2
   Evidence: PMID 9647871

45. MAR06655, EC 1.14.14.1
   4-OH-9-cis-retinal + H+ + NADPH + O2 => 4-oxo-9-cis-retinal + 2 H2O + NADP+  (cytosol)
   Genes: CYP1A2

46. MAR06664, EC 1.14.-.-
   9-cis-retinoate + NADPH + O2 => 4-oxo-9-cis-retinoate + H+ + H2O + NADP+  (cytosol)
   Genes: CYP26B1
   Evidence: PMID 12091498, 10823918

47. MAR06668, EC 2.4.1.17
   4-oxo-9-cis-retinoate + UDP-glucuronate <=> 4-oxo-9-cis-retinoyl-beta-glucuronide + UDP  (cytosol)
   Genes: UGT2B10 or UGT2A3 or UGT2B28 or UGT3A1 or UGT2B4 or UGT1A6 or UGT3A2 or UGT2B7 or UGT2A1 or UGT2B15 or UGT2B17 or UGT2B11 or UGT1A5 or UGT1A9 or UGT1A1 or UGT1A8 or UGT1A10 or UGT1A3 or UGT1A7 or UGT1A4
   Evidence: PMID 8295481

48. MAR06672
   13-cis-retinal => retinal  (cytosol)
   Evidence: PMID 9647871 Closed in the default model.

49. MAR06674, EC 1.2.1.36
   13-cis-retinal + H2O + NAD+ => 2 H+ + NADH + retinoate  (endoplasmic reticulum)
   Genes: ALDH1A2 or ALDH1A1
   Evidence: PMID 10559215 Closed in the default model.

50. MAR06675, EC 1.2.1.36
   13-cis-retinal + H2O + NAD+ => 13-cis-retinoate + 2 H+ + NADH  (cytosol)
   Genes: ALDH1A2 or ALDH1A1
   Evidence: PMID 10559215, 11007799 Closed in the default model.

51. MAR06679, EC 2.4.1.17
   13-cis-retinoate + UDP-glucuronate => 13-cis-retinoyl-glucuronide + UDP  (cytosol)
   Genes: UGT2B10 or UGT2A3 or UGT2B28 or UGT3A1 or UGT2B4 or UGT1A6 or UGT3A2 or UGT2B7 or UGT2A1 or UGT2B15 or UGT2B17 or UGT2B11 or UGT1A5 or UGT1A9 or UGT1A1 or UGT1A8 or UGT1A10 or UGT1A3 or UGT1A7 or UGT1A4
   Evidence: PMID 10702251

52. MAR06687, EC 1.14.-.-
   13-cis-retinoate + H+ + NADPH + O2 => 5,8-epoxy-13-cis-retinoate + H2O + NADP+  (cytosol)
   Genes: CYP26B1
   Evidence: PMID 11221542

53. MAR08699
   13-cis-retinal + H2O + NADP+ <=> 13-cis-retinoate + 2 H+ + NADPH  (cytosol)

54. MAR06676, EC 1.2.1.36
   13-cis-retinal + H2O + NAD+ <=> 13-cis-retinoate + 2 H+ + NADH  (endoplasmic reticulum)
   Genes: ALDH1A2 or ALDH1A1
   Evidence: PMID 10559215, 11007799

55. MAR06680, EC 2.4.1.17
   13-cis-retinoate + UDP-glucuronate => 13-cis-retinoyl-beta-D-glucuronide + UDP  (endoplasmic reticulum)
   Genes: UGT2B10 or UGT2A3 or UGT2B28 or UGT3A1 or UGT2B4 or UGT1A6 or UGT3A2 or UGT2B7 or UGT2A1 or UGT2B15 or UGT2B17 or UGT2B11 or UGT1A5 or UGT1A9 or UGT1A1 or UGT1A8 or UGT1A10 or UGT1A3 or UGT1A7 or UGT1A4
   Evidence: PMID 10702251

56. MAR06682, EC 1.14.-.-
   13-cis-retinoate + H+ + NADPH + O2 => 4-oxo-13-cis-retinoate + H2O + NADP+  (endoplasmic reticulum)
   Genes: CYP26B1
   Evidence: PMID 12091498, 10823918

57. MAR08717, EC 2.4.1.17
   13-cis-retinoate + UDP-glucuronate => 13-cis-retinoyl-glucuronide + UDP  (endoplasmic reticulum)
   Genes: UGT1A1 or UGT1A8 or UGT1A10 Closed in the default model.

58. MAR06677, EC 1.14.-.-
   13-cis-retinal + H+ + NADPH + O2 => 4-OH-13-cis-retinal + H2O + NADP+  (cytosol)
   Genes: CYP26A1
   Evidence: PMID 9647871

59. MAR06678, EC 1.14.-.-
   13-cis-retinal + H+ + NADPH + O2 => 4-OH-13-cis-retinal + H2O + NADP+  (endoplasmic reticulum)
   Genes: CYP26A1
   Evidence: PMID 9647871

60. MAR06692
   A2PE-H2 + FAD <=> A2PE + FADH2  (cytosol)

61. MAR06693
   A2PE + H2O <=> H+ + N-retinylidene-N-retinylethanolamine + phosphatidate-LD-PE pool  (cytosol)

62. MAR08697, EC 3.1.6.14
   beta-carotene + O2 => 2 retinal  (cytosol)
   Genes: BCO1

63. MAR08710, EC 1.1.1.315
   13-cis-retinal + H+ + NADH => 13-cis-retinol + NAD+  (cytosol)
   Genes: RDH5 Closed in the default model.

Genes: RDH11, DHRS9, RDH8, RDH10, RDH12, DHRS3, HSD17B6, RDH5, ADHFE1, SDR16C5, ADH6, ADH1A, ADH7, ADH1B, ADH5, ADH4, ADH1C, CYP26A1, PNPLA4, LIPE, PNPLA3, LIPG, AADAC, DAGLA, RBP4, CES5A, DAGLB, LIPC, CEL, CES3, CES2, PNLIP, PNPLA2, LIPF, PNLIPRP1, CES1, PNLIPRP3, PNLIPRP2, RPE65, RDH16, RLBP1, DHRS4, DHRS4L2, RBP3, CYP26B1, RBP2, RBP1, ALDH1A2, ALDH1A1, CYP1A2, CYP3A43, CYP2D6, CYP3A5, CYP2C18, CYP2E1, CYP2J2, CYP19A1, CYP1B1, CYP2C9, CYP2C8, CYP1A1, CYP4B1, CYP2U1, CYP3A4, CYP3A7, CYP2C19, CYP2S1, CYP4F11, CYP4Z1, CYP4F12, CYP4X1, CYP4F8, CYP2B6, CYP2F1, CYP2A13, CYP2A7, CYP2A6, GSTM1, UGT2B10, UGT2A3, UGT2B28, UGT3A1, UGT2B4, UGT1A6, UGT3A2, UGT2B7, UGT2A1, UGT2B15, UGT2B17, UGT2B11, UGT1A5, UGT1A9, UGT1A1, UGT1A8, UGT1A10, UGT1A3, UGT1A7, UGT1A4, BCO1